Pseudomonas_aeruginosa_RMI_SEED_model (liaochen1988/Source_code_for_Pseudomonas_Metabolomics_Paper): Butanoate metabolism
Organism: Pseudomonas aeruginosa
3 reactions and 8 genes.
The model file names no subsystems; reactions are grouped by the subsystem or pathway that their identifiers have in BiGG, VMH, KEGG or MetaCyc, so a group may be only a fragment of its pathway.

reaction | equation | compartment | EC | gene rule | PMID
rxn02112_c0: R Butane 2 3 diol NAD oxidoreductase | NAD + BDOH <-> NADH + H+ + ACTN | cytosol_0 | 1.1.1.4 | fig|287.6626.peg.823 | -
rxn02115_c0: Acetoin racemase | ACTN <-> (S)-Acetoin | cytosol_0 | 5.1.2.4 | fig|287.6626.peg.644 | -
rxn00988_c0: Acetoacetate:CoA ligase (AMP-forming) | ATP + CoA + Acetoacetate -> PPi + AMP + H+ + Acetoacetyl-CoA | cytosol_0 | 6.2.1.16 | fig|287.6626.peg.4050 or ((fig|287.6626.peg.1830 or fig|287.6626.peg.1185 or fig|287.6626.peg.1831 or fig|287.6626.peg.4462) and fig|287.6626.peg.2832) | -

Genes: fig|287.6626.peg.823, fig|287.6626.peg.644, fig|287.6626.peg.4050, fig|287.6626.peg.1830, fig|287.6626.peg.1185, fig|287.6626.peg.1831, fig|287.6626.peg.4462, fig|287.6626.peg.2832